A KEGG organism pathway
Organism: Achromobacter xylosoxidans NBRC 15126 = ATCC 27061 (Prokaryotes > Bacteria > Betaproteobacteria > Achromobacter)
The steps and any description are KEGG's general ones. This genome's genes are matched to them by orthology.
Only part of this genome's gene assignments is listed here.

Reactions:
* Aminoimidazole ribotide => 4-Amino-2-methyl-5-(phosphooxymethyl)pyrimidine. Aminoimidazole ribotide + S-Adenosyl-L-methionine <=> 4-Amino-2-methyl-5-(phosphooxymethyl)pyrimidine + 5'-Deoxyadenosine + L-Methionine + Formate + CO (R03472, EC 4.1.99.17). Catalysed by phosphomethylpyrimidine synthase: AX27061_5698.
* Thiamin monophosphate => Thiamin diphosphate. ATP + Thiamin monophosphate <=> ADP + Thiamin diphosphate (R00617, EC 2.7.4.16). Catalysed by thiamine-monophosphate kinase: AX27061_5295.
* Thiamin diphosphate => Thiamin triphosphate. Thiamin diphosphate + ADP <=> Thiamin triphosphate + AMP (R11319, EC 2.7.4.3). Catalysed by adenylate kinase: AX27061_3910.
* Thiamine => 4-Amino-5-hydroxymethyl-2-methylpyrimidine + 5-(2-Hydroxyethyl)-4-methylthiazole. Thiamine + H2O <=> 4-Amino-5-hydroxymethyl-2-methylpyrimidine + 5-(2-Hydroxyethyl)-4-methylthiazole + H+ (R02133, EC 3.5.99.2). Catalysed by thiaminase (transcriptional activator TenA): AX27061_5826.
* 4-Amino-5-aminomethyl-2-methylpyrimidine => 4-Amino-5-hydroxymethyl-2-methylpyrimidine. 4-Amino-5-aminomethyl-2-methylpyrimidine + H2O <=> 4-Amino-5-hydroxymethyl-2-methylpyrimidine + Ammonia (R09993, EC 3.5.99.2). Catalysed by thiaminase (transcriptional activator TenA): AX27061_5826.

This pathway is Thiamine metabolism - Achromobacter xylosoxidans NBRC 15126 = ATCC 27061.
KEGG pathway axn00730
Class: Metabolism > Metabolism of cofactors and vitamins
